One subsystem of 230_or_mb1_mdr_rdr_dp_mb2_lib_bz_fix (JorgeAEP/JorgeEspejel_MasterThesis), a genome-scale metabolic model of an organism or community that the file does not name: 3 reactions and 3 genes.
The model file names no subsystems; reactions are grouped by the subsystem or pathway that their identifiers have in BiGG, VMH, KEGG or MetaCyc, so a group may be only a fragment of its pathway.

- ADPglucose + H2O -> AMP + D-Glucose 1-phosphate + 2 H+ in the cytosol. ADPglucose diphosphatase (EC 3.6.1.13, 3.6.1.21, 3.6.1.9), no gene assigned.
- ATP + DIDP; 2'-deoxyinosine-5'-diphosphate(3-) <-> ADP + DITP(4-) in the cytosol. Nucleoside-diphosphate kinase (ATP dIDP) (EC 2.7.4.6), encoded by OLAFBI_01974.
- ATP + H+ + Sulfate -> Adenosine 5'-phosphosulfate + Diphosphate in the cytosol. Sulfate adenylyltransferase (EC 2.7.7.4), encoded by OLAFBI_03549 or (OLAFBI_03548 and OLAFBI_03549).

Subsystem: Nucleotides